Organism: Bos taurus
Category: Metabolic
Propagated by homology from PW021704

Description
A triglyceride (TG, triacylglycerol, TAG, or triacylglyceride) is an ester derived from glycerol and three fatty acids. Triglycerides are the main constituents of body fat in humans and other animals, as well as vegetable fat. They are also present in the blood to enable the bidirectional transference of adipose fat and blood glucose from the liver, and are a major component of human skin oils (Wikipedia). De novo biosynthesis of triglycerides is also known as the phosphatidic acid pathway, and it is mainly associated with the liver and adipose tissue. All membrane-localized enzymes are coloured dark green in the image. First, dihydroxyacetone phosphate (or glycerone phosphate) from glycolysis is used by the cytosolic enzyme glycerol-3-phosphate dehydrogenase [NAD(+)] to synthesize sn-glycerol 3-phosphate. Second, the mitochondrial outer membrane enzyme glycerol-3-phosphate acyltransferase esterifies an acyl-group to the sn-1 position of sn-glycerol 3-phosphate to form 1-acyl-sn-glycerol 3-phosphate (lysophosphatidic acid or LPA). The next three steps are localized to the endoplasmic reticulum membrane. The enzyme 1-acyl-sn-glycerol-3-phosphate acyltransferase converts LPA into phosphatidic acid (1,2-diacyl-sn-glycerol 3-phosphate) by esterifying an acyl-group to the sn-2 position of the glycerol backbone. Next, magnesium-dependent phosphatidate phosphatase catalyzes the conversion of phosphatidic acid into diacylglycerol. Last, the enzyme diacylglycerol O-acyltransferase synthesizes triacylglycerol from diacylglycerol and a fatty acyl-CoA.

Reactions
1. NADH + Dihydroxyacetone phosphate + Hydrogen Ion => NAD + Glycerol 3-phosphate; enzyme: Glycerol-3-phosphate dehydrogenase [NAD(+)], cytoplasmic (GPD1)
2. Myristoleoyl-CoA + Glycerol 3-phosphate => Coenzyme A + LPA(14:1(9Z)/0:0); enzyme: Dihydroxyacetone phosphate acyltransferase (GNPAT)
3. Transport: LPA(14:1(9Z)/0:0) [Mitochondrial Outer Membrane] => LPA(14:1(9Z)/0:0) [Endoplasmic Reticulum Membrane]
4. LPA(14:1(9Z)/0:0) + cis-Vaccenoyl-CoA => Coenzyme A + PA(14:1(9Z)/18:1(11Z)); enzyme: 1-acyl-sn-glycerol-3-phosphate acyltransferase alpha (AGPAT1)
5. Water + PA(14:1(9Z)/18:1(11Z)) => DG(14:1(9Z)/18:1(11Z)/0:0) + Phosphate; enzyme: Lipin 1 (LPIN1)
6. Arachidonyl-CoA + DG(14:1(9Z)/18:1(11Z)/0:0) => Coenzyme A + TG(14:1(9Z)/18:1(11Z)/20:4(5Z,8Z,11Z,14Z)); enzyme: Diacylglycerol O-acyltransferase 1 (DGAT1)

Linked pathways
Glycolysis via Dihydroxyacetone phosphate

Proteins
Glycerol-3-phosphate dehydrogenase [NAD(+)], cytoplasmic (GPD1, Q5EA88); Dihydroxyacetone phosphate acyltransferase (GNPAT, A4IF87); Lipin 1 (LPIN1, E1BPE8); Diacylglycerol O-acyltransferase 1 (DGAT1, Q8MK44); 1-acyl-sn-glycerol-3-phosphate acyltransferase alpha (AGPAT1, Q95JH2)

Metabolites
Arachidonyl-CoA; Coenzyme A; DG(14:1(9Z)/18:1(11Z)/0:0); Dihydroxyacetone phosphate; Glycerol 3-phosphate; Hydrogen Ion; LPA(14:1(9Z)/0:0); Myristoleoyl-CoA; NAD; NADH; PA(14:1(9Z)/18:1(11Z)); Phosphate; TG(14:1(9Z)/18:1(11Z)/20:4(5Z,8Z,11Z,14Z)); Water; cis-Vaccenoyl-CoA

References
PMID 8944226

Pathway: De Novo Triacylglycerol Biosynthesis TG(14:1(9Z)/18:1(11Z)/20:4(5Z,8Z,11Z,14Z)) (SMP0073228, PW074244)